Metabolic pathways - Sphaerochaeta pleomorpha (part 1 of 6)
KEGG pathway sgp01100
Organism: Sphaerochaeta pleomorpha (Prokaryotes > Bacteria > Spirochaetota > Sphaerochaeta)
Projected from a reference pathway through KEGG orthologs, so not all of it need apply to this organism.
Class: Pathway map

Fatty acid biosynthesis, elongation (module M00083, complete in this genome)
1. Acetyl-[acyl-carrier protein] + Malonyl-[acyl-carrier protein] <=> Acetoacetyl-[acp]. Acetyl-[acyl-carrier protein] + Malonyl-[acyl-carrier protein] <=> Acetoacetyl-[acp] + CO2 + Acyl-carrier protein (R04355, EC 2.3.1.179). Catalysed by 3-oxoacyl-[acyl-carrier-protein] synthase II: SpiGrapes_1491.
2. Acetoacetyl-[acp] <=> (3R)-3-Hydroxybutanoyl-[acyl-carrier protein]. (3R)-3-Hydroxybutanoyl-[acyl-carrier protein] + NADP+ <=> Acetoacetyl-[acp] + NADPH + H+ (R04533, EC 1.1.1.100). Catalysed by 3-oxoacyl-[acyl-carrier protein] reductase: SpiGrapes_0286, SpiGrapes_1358, SpiGrapes_1490.
3. (3R)-3-Hydroxybutanoyl-[acyl-carrier protein] <=> But-2-enoyl-[acyl-carrier protein]. (3R)-3-Hydroxybutanoyl-[acyl-carrier protein] <=> But-2-enoyl-[acyl-carrier protein] + H2O (R04428, EC 4.2.1.59). Catalysed by 3-hydroxyacyl-[acyl-carrier-protein] dehydratase: SpiGrapes_1492.
4. But-2-enoyl-[acyl-carrier protein] <=> Butyryl-[acp]. Butyryl-[acp] + NAD+ <=> But-2-enoyl-[acyl-carrier protein] + NADH + H+ (R04429, EC 1.3.1.9). Catalysed by enoyl-[acyl-carrier protein] reductase / trans-2-enoyl-CoA reductase (NAD+): SpiGrapes_1493.
5. Butyryl-[acp] + Malonyl-[acyl-carrier protein] <=> 3-Oxohexanoyl-[acp]. Butyryl-[acp] + Malonyl-[acyl-carrier protein] <=> 3-Oxohexanoyl-[acp] + CO2 + Acyl-carrier protein (R04952, EC 2.3.1.179). Catalysed by 3-oxoacyl-[acyl-carrier-protein] synthase II: SpiGrapes_1491.
6. 3-Oxohexanoyl-[acp] <=> (3R)-3-Hydroxyhexanoyl-[acyl-carrier protein]. (3R)-3-Hydroxyhexanoyl-[acyl-carrier protein] + NADP+ <=> 3-Oxohexanoyl-[acp] + NADPH + H+ (R04953, EC 1.1.1.100). Catalysed by 3-oxoacyl-[acyl-carrier protein] reductase: SpiGrapes_0286, SpiGrapes_1358, SpiGrapes_1490.
7. (3R)-3-Hydroxyhexanoyl-[acyl-carrier protein] <=> trans-Hex-2-enoyl-[acp]. (3R)-3-Hydroxyhexanoyl-[acyl-carrier protein] <=> trans-Hex-2-enoyl-[acp] + H2O (R04954, EC 4.2.1.59). Catalysed by 3-hydroxyacyl-[acyl-carrier-protein] dehydratase: SpiGrapes_1492.
8. trans-Hex-2-enoyl-[acp] <=> Hexanoyl-[acp]. Hexanoyl-[acp] + NAD+ <=> trans-Hex-2-enoyl-[acp] + NADH + H+ (R04955, EC 1.3.1.9). Catalysed by enoyl-[acyl-carrier protein] reductase / trans-2-enoyl-CoA reductase (NAD+): SpiGrapes_1493.
9. Hexanoyl-[acp] + Malonyl-[acyl-carrier protein] <=> 3-Oxooctanoyl-[acp]. Hexanoyl-[acp] + Malonyl-[acyl-carrier protein] <=> 3-Oxooctanoyl-[acp] + CO2 + Acyl-carrier protein (R04957, EC 2.3.1.179). Catalysed by 3-oxoacyl-[acyl-carrier-protein] synthase II: SpiGrapes_1491.
10. 3-Oxooctanoyl-[acp] <=> (3R)-3-Hydroxyoctanoyl-[acyl-carrier protein]. (3R)-3-Hydroxyoctanoyl-[acyl-carrier protein] + NADP+ <=> 3-Oxooctanoyl-[acp] + NADPH + H+ (R04536, EC 1.1.1.100). Catalysed by 3-oxoacyl-[acyl-carrier protein] reductase: SpiGrapes_0286, SpiGrapes_1358, SpiGrapes_1490.
11. (3R)-3-Hydroxyoctanoyl-[acyl-carrier protein] <=> trans-Oct-2-enoyl-[acp]. (3R)-3-Hydroxyoctanoyl-[acyl-carrier protein] <=> trans-Oct-2-enoyl-[acp] + H2O (R04537, EC 4.2.1.59). Catalysed by 3-hydroxyacyl-[acyl-carrier-protein] dehydratase: SpiGrapes_1492.
12. trans-Oct-2-enoyl-[acp] <=> Octanoyl-[acp]. Octanoyl-[acp] + NAD+ <=> trans-Oct-2-enoyl-[acp] + NADH + H+ (R04958, EC 1.3.1.9). Catalysed by enoyl-[acyl-carrier protein] reductase / trans-2-enoyl-CoA reductase (NAD+): SpiGrapes_1493.
13. Octanoyl-[acp] + Malonyl-[acyl-carrier protein] <=> 3-Oxodecanoyl-[acp]. Octanoyl-[acp] + Malonyl-[acyl-carrier protein] <=> 3-Oxodecanoyl-[acp] + CO2 + Acyl-carrier protein (R04960, EC 2.3.1.179). Catalysed by 3-oxoacyl-[acyl-carrier-protein] synthase II: SpiGrapes_1491.
14. 3-Oxodecanoyl-[acp] <=> (3R)-3-Hydroxydecanoyl-[acyl-carrier protein]. (3R)-3-Hydroxydecanoyl-[acyl-carrier protein] + NADP+ <=> 3-Oxodecanoyl-[acp] + NADPH (R04534, EC 1.1.1.100). Catalysed by 3-oxoacyl-[acyl-carrier protein] reductase: SpiGrapes_0286, SpiGrapes_1358, SpiGrapes_1490.
15. (3R)-3-Hydroxydecanoyl-[acyl-carrier protein] <=> trans-Dec-2-enoyl-[acp]. (3R)-3-Hydroxydecanoyl-[acyl-carrier protein] <=> trans-Dec-2-enoyl-[acp] + H2O (R04535, EC 4.2.1.59). Catalysed by 3-hydroxyacyl-[acyl-carrier-protein] dehydratase: SpiGrapes_1492.
16. trans-Dec-2-enoyl-[acp] <=> Decanoyl-[acp]. Decanoyl-[acp] + NAD+ <=> trans-Dec-2-enoyl-[acp] + NADH + H+ (R04961, EC 1.3.1.9). Catalysed by enoyl-[acyl-carrier protein] reductase / trans-2-enoyl-CoA reductase (NAD+): SpiGrapes_1493.
17. Decanoyl-[acp] + Malonyl-[acyl-carrier protein] <=> 3-Oxododecanoyl-[acp]. Decanoyl-[acp] + Malonyl-[acyl-carrier protein] <=> 3-Oxododecanoyl-[acp] + CO2 + Acyl-carrier protein (R04963, EC 2.3.1.179). Catalysed by 3-oxoacyl-[acyl-carrier-protein] synthase II: SpiGrapes_1491.
18. 3-Oxododecanoyl-[acp] <=> (3R)-3-Hydroxydodecanoyl-[acyl-carrier protein]. (3R)-3-Hydroxydodecanoyl-[acyl-carrier protein] + NADP+ <=> 3-Oxododecanoyl-[acp] + NADPH + H+ (R04964, EC 1.1.1.100). Catalysed by 3-oxoacyl-[acyl-carrier protein] reductase: SpiGrapes_0286, SpiGrapes_1358, SpiGrapes_1490.
19. (3R)-3-Hydroxydodecanoyl-[acyl-carrier protein] <=> trans-Dodec-2-enoyl-[acp]. (3R)-3-Hydroxydodecanoyl-[acyl-carrier protein] <=> trans-Dodec-2-enoyl-[acp] + H2O (R04965, EC 4.2.1.59). Catalysed by 3-hydroxyacyl-[acyl-carrier-protein] dehydratase: SpiGrapes_1492.
20. trans-Dodec-2-enoyl-[acp] <=> Dodecanoyl-[acyl-carrier protein]. Dodecanoyl-[acyl-carrier protein] + NAD+ <=> trans-Dodec-2-enoyl-[acp] + NADH + H+ (R04724, EC 1.3.1.9). Catalysed by enoyl-[acyl-carrier protein] reductase / trans-2-enoyl-CoA reductase (NAD+): SpiGrapes_1493.
21. Dodecanoyl-[acyl-carrier protein] + Malonyl-[acyl-carrier protein] <=> 3-Oxotetradecanoyl-[acp]. Dodecanoyl-[acyl-carrier protein] + Malonyl-[acyl-carrier protein] <=> 3-Oxotetradecanoyl-[acp] + CO2 + Acyl-carrier protein (R04726, EC 2.3.1.179). Catalysed by 3-oxoacyl-[acyl-carrier-protein] synthase II: SpiGrapes_1491.
22. 3-Oxotetradecanoyl-[acp] <=> (3R)-3-Hydroxytetradecanoyl-[acyl-carrier protein]. (3R)-3-Hydroxytetradecanoyl-[acyl-carrier protein] + NADP+ <=> 3-Oxotetradecanoyl-[acp] + NADPH + H+ (R04566, EC 1.1.1.100). Catalysed by 3-oxoacyl-[acyl-carrier protein] reductase: SpiGrapes_0286, SpiGrapes_1358, SpiGrapes_1490.
23. (3R)-3-Hydroxytetradecanoyl-[acyl-carrier protein] <=> trans-Tetradec-2-enoyl-[acp]. (3R)-3-Hydroxytetradecanoyl-[acyl-carrier protein] <=> trans-Tetradec-2-enoyl-[acp] + H2O (R04568, EC 4.2.1.59). Catalysed by 3-hydroxyacyl-[acyl-carrier-protein] dehydratase: SpiGrapes_1492.
24. trans-Tetradec-2-enoyl-[acp] <=> Tetradecanoyl-[acp]. Tetradecanoyl-[acp] + NAD+ <=> trans-Tetradec-2-enoyl-[acp] + NADH + H+ (R04966, EC 1.3.1.9). Catalysed by enoyl-[acyl-carrier protein] reductase / trans-2-enoyl-CoA reductase (NAD+): SpiGrapes_1493.
25. Tetradecanoyl-[acp] + Malonyl-[acyl-carrier protein] <=> 3-Oxohexadecanoyl-[acp]. Tetradecanoyl-[acp] + Malonyl-[acyl-carrier protein] <=> 3-Oxohexadecanoyl-[acp] + CO2 + Acyl-carrier protein (R04968, EC 2.3.1.179). Catalysed by 3-oxoacyl-[acyl-carrier-protein] synthase II: SpiGrapes_1491.
26. 3-Oxohexadecanoyl-[acp] <=> (3R)-3-Hydroxypalmitoyl-[acyl-carrier protein]. (3R)-3-Hydroxypalmitoyl-[acyl-carrier protein] + NADP+ <=> 3-Oxohexadecanoyl-[acp] + NADPH + H+ (R04543, EC 1.1.1.100). Catalysed by 3-oxoacyl-[acyl-carrier protein] reductase: SpiGrapes_0286, SpiGrapes_1358, SpiGrapes_1490.
27. (3R)-3-Hydroxypalmitoyl-[acyl-carrier protein] <=> trans-Hexadec-2-enoyl-[acp]. (3R)-3-Hydroxypalmitoyl-[acyl-carrier protein] <=> trans-Hexadec-2-enoyl-[acp] + H2O (R04544, EC 4.2.1.59). Catalysed by 3-hydroxyacyl-[acyl-carrier-protein] dehydratase: SpiGrapes_1492.
28. trans-Hexadec-2-enoyl-[acp] <=> Hexadecanoyl-[acp]. Hexadecanoyl-[acp] + NAD+ <=> trans-Hexadec-2-enoyl-[acp] + NADH + H+ (R04969, EC 1.3.1.9). Catalysed by enoyl-[acyl-carrier protein] reductase / trans-2-enoyl-CoA reductase (NAD+): SpiGrapes_1493.

Valine/isoleucine biosynthesis, pyruvate => valine / 2-oxobutanoate => isoleucine (module M00019, complete in this genome)
1. Pyruvate <=> (S)-2-Acetolactate. (S)-2-Acetolactate + CO2 <=> 2 Pyruvate (R00226, EC 2.2.1.6). Catalysed by acetolactate synthase I/II/III large subunit: SpiGrapes_1033, SpiGrapes_1710; acetolactate synthase I/III small subunit: SpiGrapes_1041.
2. (S)-2-Acetolactate <=> 3-Hydroxy-3-methyl-2-oxobutanoic acid (R05071, EC 1.1.1.86). Catalysed by ketol-acid reductoisomerase: SpiGrapes_1040.
3. 3-Hydroxy-3-methyl-2-oxobutanoic acid => (R)-2,3-Dihydroxy-3-methylbutanoate. (R)-2,3-Dihydroxy-3-methylbutanoate + NADP+ <=> 3-Hydroxy-3-methyl-2-oxobutanoic acid + NADPH + H+ (R04440, EC 1.1.1.86). Catalysed by ketol-acid reductoisomerase: SpiGrapes_1040.
- Alternative to steps 2-3: (S)-2-Acetolactate => (R)-2,3-Dihydroxy-3-methylbutanoate. (R)-2,3-Dihydroxy-3-methylbutanoate + NADP+ <=> (S)-2-Acetolactate + NADPH + H+ (R04439, EC 1.1.1.86). Catalysed by ketol-acid reductoisomerase: SpiGrapes_1040.
4. (R)-2,3-Dihydroxy-3-methylbutanoate <=> 3-Methyl-2-oxobutanoic acid. (R)-2,3-Dihydroxy-3-methylbutanoate <=> 3-Methyl-2-oxobutanoic acid + H2O (R04441, EC 4.2.1.9). Catalysed by dihydroxy-acid dehydratase: SpiGrapes_1034.
5. 3-Methyl-2-oxobutanoic acid <=> L-Valine. L-Valine + 2-Oxoglutarate <=> 3-Methyl-2-oxobutanoic acid + L-Glutamate (R01214, EC 2.6.1.42). Catalysed by branched-chain amino acid aminotransferase: SpiGrapes_0925, SpiGrapes_1178.
6. New starting compound: 2-Oxobutanoate <=> (S)-2-Aceto-2-hydroxybutanoate. Pyruvate + 2-Oxobutanoate <=> (S)-2-Aceto-2-hydroxybutanoate + CO2 (R08648, EC 2.2.1.6). Catalysed by acetolactate synthase I/II/III large subunit: SpiGrapes_1033, SpiGrapes_1710; acetolactate synthase I/III small subunit: SpiGrapes_1041.
7. (S)-2-Aceto-2-hydroxybutanoate <=> (R)-3-Hydroxy-3-methyl-2-oxopentanoate (R05069, EC 1.1.1.86). Catalysed by ketol-acid reductoisomerase: SpiGrapes_1040.
8. (R)-3-Hydroxy-3-methyl-2-oxopentanoate => (R)-2,3-Dihydroxy-3-methylpentanoate. (R)-2,3-Dihydroxy-3-methylpentanoate + NADP+ <=> (R)-3-Hydroxy-3-methyl-2-oxopentanoate + NADPH + H+ (R05068, EC 1.1.1.86). Catalysed by ketol-acid reductoisomerase: SpiGrapes_1040.
9. (R)-2,3-Dihydroxy-3-methylpentanoate <=> (S)-3-Methyl-2-oxopentanoic acid. (R)-2,3-Dihydroxy-3-methylpentanoate <=> (S)-3-Methyl-2-oxopentanoic acid + H2O (R05070, EC 4.2.1.9). Catalysed by dihydroxy-acid dehydratase: SpiGrapes_1034.
10. (S)-3-Methyl-2-oxopentanoic acid <=> L-Isoleucine. L-Isoleucine + 2-Oxoglutarate <=> (S)-3-Methyl-2-oxopentanoic acid + L-Glutamate (R02199, EC 2.6.1.42). Catalysed by branched-chain amino acid aminotransferase: SpiGrapes_0925, SpiGrapes_1178.

Glycolysis (Embden-Meyerhof pathway), glucose => pyruvate (module M00001, complete in this genome)
1. alpha-D-Glucose <=> alpha-D-Glucose 6-phosphate. ATP + alpha-D-Glucose <=> ADP + alpha-D-Glucose 6-phosphate (R01786, EC 2.7.1.1, 2.7.1.2). Catalysed by hexokinase: SpiGrapes_2750; glucokinase: SpiGrapes_1280.
2. alpha-D-Glucose 6-phosphate <=> D-Fructose 6-phosphate (R13199, EC 5.3.1.9). Catalysed by glucose-6-phosphate isomerase: SpiGrapes_2074.
3. D-Fructose 6-phosphate <=> D-Fructose 1,6-bisphosphate. ATP + D-Fructose 6-phosphate <=> ADP + D-Fructose 1,6-bisphosphate (R00756, EC 2.7.1.11). Catalysed by 6-phosphofructokinase 1: SpiGrapes_2073.
4. D-Fructose 1,6-bisphosphate <=> Glycerone phosphate + D-Glyceraldehyde 3-phosphate (R01068, EC 4.1.2.13). Catalysed by fructose-bisphosphate aldolase, class I: SpiGrapes_2267; fructose-bisphosphate aldolase, class II: SpiGrapes_3078; fructose-bisphosphate aldolase, class I: SpiGrapes_0166.
5. Glycerone phosphate <=> D-Glyceraldehyde 3-phosphate. D-Glyceraldehyde 3-phosphate <=> Glycerone phosphate (R01015, EC 5.3.1.1). Catalysed by triosephosphate isomerase (TIM): SpiGrapes_0360.
6. D-Glyceraldehyde 3-phosphate <=> 3-Phospho-D-glyceroyl phosphate. D-Glyceraldehyde 3-phosphate + Orthophosphate + NAD+ <=> 3-Phospho-D-glyceroyl phosphate + NADH + H+ (R01061, EC 1.2.1.12, 1.2.1.59). Catalysed by glyceraldehyde 3-phosphate dehydrogenase (phosphorylating): SpiGrapes_0358; glyceraldehyde-3-phosphate dehydrogenase (NAD(P)+) (phosphorylating): SpiGrapes_3134. Alternatively: D-Glyceraldehyde 3-phosphate + Orthophosphate + NADP+ <=> 3-Phospho-D-glyceroyl phosphate + NADPH + H+ (R01063, EC 1.2.1.59). Catalysed by glyceraldehyde-3-phosphate dehydrogenase (NAD(P)+) (phosphorylating): SpiGrapes_3134.
7. 3-Phospho-D-glyceroyl phosphate <=> 3-Phospho-D-glycerate. ATP + 3-Phospho-D-glycerate <=> ADP + 3-Phospho-D-glyceroyl phosphate (R01512, EC 2.7.2.3). Catalysed by phosphoglycerate kinase: SpiGrapes_0359, SpiGrapes_3133.
8. 3-Phospho-D-glycerate <=> 2-Phospho-D-glycerate. 2-Phospho-D-glycerate <=> 3-Phospho-D-glycerate (R01518, EC 5.4.2.11, 5.4.2.12). Catalysed by 2,3-bisphosphoglycerate-dependent phosphoglycerate mutase: SpiGrapes_2305; 2,3-bisphosphoglycerate-independent phosphoglycerate mutase: SpiGrapes_1901.
9. 2-Phospho-D-glycerate <=> Phosphoenolpyruvate. 2-Phospho-D-glycerate <=> Phosphoenolpyruvate + H2O (R00658, EC 4.2.1.11). Catalysed by enolase 1/2/3: SpiGrapes_2553.
10. Phosphoenolpyruvate <=> Pyruvate. ATP + Pyruvate <=> ADP + Phosphoenolpyruvate (R00200, EC 2.7.1.40). Catalysed by pyruvate kinase: SpiGrapes_2243.

Histidine biosynthesis, PRPP => histidine (module M00026, complete in this genome)
1. 5-Phospho-alpha-D-ribose 1-diphosphate <=> 1-(5-Phospho-D-ribosyl)-ATP. 1-(5-Phospho-D-ribosyl)-ATP + Diphosphate <=> ATP + 5-Phospho-alpha-D-ribose 1-diphosphate (R01071, EC 2.4.2.17). Catalysed by ATP phosphoribosyltransferase: SpiGrapes_1304.
2. 1-(5-Phospho-D-ribosyl)-ATP <=> Phosphoribosyl-AMP. 1-(5-Phospho-D-ribosyl)-ATP + H2O <=> Phosphoribosyl-AMP + Diphosphate (R04035, EC 3.6.1.31). Catalysed by phosphoribosyl-AMP cyclohydrolase / phosphoribosyl-ATP pyrophosphohydrolase: SpiGrapes_1297.
3. Phosphoribosyl-AMP <=> 5-(5-Phospho-D-ribosylaminoformimino)-1-(5-phosphoribosyl)-imidazole-4-carboxamide. Phosphoribosyl-AMP + H2O <=> 5-(5-Phospho-D-ribosylaminoformimino)-1-(5-phosphoribosyl)-imidazole-4-carboxamide (R04037, EC 3.5.4.19). Catalysed by phosphoribosyl-AMP cyclohydrolase / phosphoribosyl-ATP pyrophosphohydrolase: SpiGrapes_1297.
4. 5-(5-Phospho-D-ribosylaminoformimino)-1-(5-phosphoribosyl)-imidazole-4-carboxamide <=> N-(5'-Phospho-D-1'-ribulosylformimino)-5-amino-1-(5''-phospho-D-ribosyl)-4-imidazolecarboxamide (R04640, EC 5.3.1.16). Catalysed by phosphoribosylformimino-5-aminoimidazole carboxamide ribotide isomerase: SpiGrapes_1299.
5. N-(5'-Phospho-D-1'-ribulosylformimino)-5-amino-1-(5''-phospho-D-ribosyl)-4-imidazolecarboxamide <=> D-erythro-1-(Imidazol-4-yl)glycerol 3-phosphate. N-(5'-Phospho-D-1'-ribulosylformimino)-5-amino-1-(5''-phospho-D-ribosyl)-4-imidazolecarboxamide + L-Glutamine <=> D-erythro-1-(Imidazol-4-yl)glycerol 3-phosphate + 1-(5'-Phosphoribosyl)-5-amino-4-imidazolecarboxamide + L-Glutamate (R04558, EC 4.3.2.10). Catalysed by imidazole glycerol-phosphate synthase subunit HisF: SpiGrapes_1298; imidazole glycerol-phosphate synthase subunit HisH: SpiGrapes_1300.
6. D-erythro-1-(Imidazol-4-yl)glycerol 3-phosphate <=> 3-(Imidazol-4-yl)-2-oxopropyl phosphate. D-erythro-1-(Imidazol-4-yl)glycerol 3-phosphate <=> 3-(Imidazol-4-yl)-2-oxopropyl phosphate + H2O (R03457, EC 4.2.1.19). Catalysed by imidazoleglycerol-phosphate dehydratase / histidinol-phosphatase: SpiGrapes_1301.
7. 3-(Imidazol-4-yl)-2-oxopropyl phosphate <=> L-Histidinol phosphate. L-Histidinol phosphate + 2-Oxoglutarate <=> 3-(Imidazol-4-yl)-2-oxopropyl phosphate + L-Glutamate (R03243, EC 2.6.1.9). Catalysed by histidinol-phosphate aminotransferase: SpiGrapes_1302.
8. L-Histidinol phosphate <=> L-Histidinol. L-Histidinol phosphate + H2O <=> L-Histidinol + Orthophosphate (R03013, EC 3.1.3.15). Catalysed by imidazoleglycerol-phosphate dehydratase / histidinol-phosphatase: SpiGrapes_1301; histidinol-phosphatase (PHP family): SpiGrapes_1348.
9. L-Histidinol <=> L-Histidinal. L-Histidinol + NAD+ <=> L-Histidinal + NADH + H+ (R03012, EC 1.1.1.23). Catalysed by histidinol dehydrogenase: SpiGrapes_1303.
10. L-Histidinal <=> L-Histidine. L-Histidinal + H2O + NAD+ <=> L-Histidine + NADH + H+ (R01163, EC 1.1.1.23). Catalysed by histidinol dehydrogenase: SpiGrapes_1303.

Shikimate pathway, phosphoenolpyruvate + erythrose-4P => chorismate (module M00022, complete in this genome)
1. Phosphoenolpyruvate + D-Erythrose 4-phosphate <=> 2-Dehydro-3-deoxy-D-arabino-heptonate 7-phosphate. Phosphoenolpyruvate + D-Erythrose 4-phosphate + H2O <=> 2-Dehydro-3-deoxy-D-arabino-heptonate 7-phosphate + Orthophosphate (R01826, EC 2.5.1.54). Catalysed by 3-deoxy-7-phosphoheptulonate synthase: SpiGrapes_3263; 3-deoxy-7-phosphoheptulonate synthase: SpiGrapes_1882.
2. 2-Dehydro-3-deoxy-D-arabino-heptonate 7-phosphate <=> 3-Dehydroquinate. 2-Dehydro-3-deoxy-D-arabino-heptonate 7-phosphate <=> 3-Dehydroquinate + Orthophosphate (R03083, EC 4.2.3.4). Catalysed by 3-dehydroquinate synthase: SpiGrapes_0476.
3. 3-Dehydroquinate <=> 3-Dehydroshikimate. 3-Dehydroquinate <=> 3-Dehydroshikimate + H2O (R03084, EC 4.2.1.10). Catalysed by 3-dehydroquinate dehydratase / shikimate dehydrogenase: SpiGrapes_0640.
4. 3-Dehydroshikimate <=> Shikimate. Shikimate + NADP+ <=> 3-Dehydroshikimate + NADPH + H+ (R02413, EC 1.1.1.25). Catalysed by 3-dehydroquinate dehydratase / shikimate dehydrogenase: SpiGrapes_0640.
5. Shikimate <=> Shikimate 3-phosphate. ATP + Shikimate <=> ADP + Shikimate 3-phosphate (R02412, EC 2.7.1.71). Catalysed by shikimate kinase: SpiGrapes_0636.
6. Shikimate 3-phosphate <=> 5-O-(1-Carboxyvinyl)-3-phosphoshikimate. Phosphoenolpyruvate + Shikimate 3-phosphate <=> Orthophosphate + 5-O-(1-Carboxyvinyl)-3-phosphoshikimate (R03460, EC 2.5.1.19). Catalysed by 3-phosphoshikimate 1-carboxyvinyltransferase: SpiGrapes_1897, SpiGrapes_2607.
7. 5-O-(1-Carboxyvinyl)-3-phosphoshikimate <=> Chorismate. 5-O-(1-Carboxyvinyl)-3-phosphoshikimate <=> Chorismate + Orthophosphate (R01714, EC 4.2.3.5). Catalysed by chorismate synthase: SpiGrapes_0637.

De novo pyrimidine biosynthesis, glutamine (+ PRPP) => UMP (module M00051, complete in this genome)
1. L-Glutamine <=> Carbamoyl phosphate. 2 ATP + L-Glutamine + HCO3- + H2O <=> 2 ADP + Orthophosphate + L-Glutamate + Carbamoyl phosphate (R00575, EC 6.3.5.5). Catalysed by carbamoyl-phosphate synthase large subunit: SpiGrapes_2040; carbamoyl-phosphate synthase small subunit: SpiGrapes_2041.
2. Carbamoyl phosphate <=> N-Carbamoyl-L-aspartate. Carbamoyl phosphate + L-Aspartate <=> Orthophosphate + N-Carbamoyl-L-aspartate (R01397, EC 2.1.3.2). Catalysed by aspartate carbamoyltransferase: SpiGrapes_2950.
3. N-Carbamoyl-L-aspartate <=> (S)-Dihydroorotate. (S)-Dihydroorotate + H2O <=> N-Carbamoyl-L-aspartate (R01993, EC 3.5.2.3). Catalysed by dihydroorotase: SpiGrapes_2954.
4. (S)-Dihydroorotate <=> Orotate. (S)-Dihydroorotate + Fumarate <=> Orotate + Succinate (R01867, EC 1.3.98.1). Catalysed by dihydroorotate dehydrogenase (fumarate): SpiGrapes_0130. Alternatively: (S)-Dihydroorotate + NAD+ <=> Orotate + H+ + NADH (R01869, EC 1.3.1.14). Catalysed by dihydroorotate dehydrogenase electron transfer subunit: SpiGrapes_2953.
5. Orotate + 5-Phospho-alpha-D-ribose 1-diphosphate <=> Orotidine 5'-phosphate. Orotidine 5'-phosphate + Diphosphate <=> Orotate + 5-Phospho-alpha-D-ribose 1-diphosphate (R01870, EC 2.4.2.10). Catalysed by orotate phosphoribosyltransferase: SpiGrapes_2951.
6. Orotidine 5'-phosphate <=> UMP. Orotidine 5'-phosphate <=> UMP + CO2 (R00965, EC 4.1.1.23). Catalysed by orotidine-5'-phosphate decarboxylase: SpiGrapes_2952.

Tryptophan biosynthesis, chorismate => tryptophan (module M00023, complete in this genome)
1. Chorismate <=> Anthranilate. Chorismate + Ammonia <=> Anthranilate + Pyruvate + H2O (R00985, EC 4.1.3.27). Catalysed by anthranilate synthase component I: SpiGrapes_0885; anthranilate synthase component II: SpiGrapes_0886. Alternatively: Chorismate + L-Glutamine <=> Anthranilate + Pyruvate + L-Glutamate (R00986, EC 4.1.3.27). Catalysed by anthranilate synthase component I: SpiGrapes_0885; anthranilate synthase component II: SpiGrapes_0886.
2. Anthranilate <=> N-(5-Phospho-D-ribosyl)anthranilate. N-(5-Phospho-D-ribosyl)anthranilate + Diphosphate <=> Anthranilate + 5-Phospho-alpha-D-ribose 1-diphosphate (R01073, EC 2.4.2.18). Catalysed by anthranilate phosphoribosyltransferase: SpiGrapes_0887.
3. N-(5-Phospho-D-ribosyl)anthranilate <=> 1-(2-Carboxyphenylamino)-1-deoxy-D-ribulose 5-phosphate (R03509, EC 5.3.1.24). Catalysed by phosphoribosylanthranilate isomerase: SpiGrapes_0889.
4. 1-(2-Carboxyphenylamino)-1-deoxy-D-ribulose 5-phosphate <=> Indoleglycerol phosphate. 1-(2-Carboxyphenylamino)-1-deoxy-D-ribulose 5-phosphate <=> Indoleglycerol phosphate + CO2 + H2O (R03508, EC 4.1.1.48). Catalysed by indole-3-glycerol phosphate synthase: SpiGrapes_0888.
5. Indoleglycerol phosphate <=> L-Tryptophan. L-Serine + Indoleglycerol phosphate <=> L-Tryptophan + D-Glyceraldehyde 3-phosphate + H2O (R02722, EC 4.2.1.20). Catalysed by tryptophan synthase alpha chain: SpiGrapes_0884, SpiGrapes_3204; tryptophan synthase beta chain: SpiGrapes_0883, SpiGrapes_2622.

Threonine biosynthesis, aspartate => homoserine => threonine (module M00018, complete in this genome)
1. L-Aspartate <=> 4-Phospho-L-aspartate. ATP + L-Aspartate <=> ADP + 4-Phospho-L-aspartate (R00480, EC 2.7.2.4). Catalysed by aspartate kinase: SpiGrapes_1169; bifunctional aspartokinase / homoserine dehydrogenase 1: SpiGrapes_0037.
2. 4-Phospho-L-aspartate <=> L-Aspartate 4-semialdehyde. L-Aspartate 4-semialdehyde + Orthophosphate + NADP+ <=> 4-Phospho-L-aspartate + NADPH + H+ (R02291, EC 1.2.1.11). Catalysed by aspartate-semialdehyde dehydrogenase: SpiGrapes_2315.
3. L-Aspartate 4-semialdehyde <=> L-Homoserine. L-Homoserine + NAD+ <=> L-Aspartate 4-semialdehyde + NADH + H+ (R01773, EC 1.1.1.3). Catalysed by bifunctional aspartokinase / homoserine dehydrogenase 1: SpiGrapes_0037. Alternatively: L-Homoserine + NADP+ <=> L-Aspartate 4-semialdehyde + NADPH + H+ (R01775, EC 1.1.1.3). Catalysed by bifunctional aspartokinase / homoserine dehydrogenase 1: SpiGrapes_0037.
4. L-Homoserine <=> O-Phospho-L-homoserine. ATP + L-Homoserine <=> ADP + O-Phospho-L-homoserine (R01771, EC 2.7.1.39). Catalysed by phosphoserine / homoserine phosphotransferase: SpiGrapes_1136.
5. O-Phospho-L-homoserine <=> L-Threonine. O-Phospho-L-homoserine + H2O <=> L-Threonine + Orthophosphate (R01466, EC 4.2.3.1). Catalysed by threonine synthase: SpiGrapes_0038, SpiGrapes_3144.

Adenine ribonucleotide degradation, AMP => Urate (module M00958, complete in this genome)
1. AMP <=> IMP. Reaction R00181. No gene is listed for this step.
2. IMP <=> Inosine. IMP + H2O <=> Inosine + Orthophosphate (R01126, EC 3.1.3.5). Catalysed by 5'/3'-nucleotidase: SpiGrapes_2193; 5'-nucleotidase / UDP-sugar diphosphatase: SpiGrapes_3029.
3. From the substrate of step 1: AMP <=> Adenosine. AMP + H2O <=> Adenosine + Orthophosphate (R00183, EC 3.1.3.5). Catalysed by 5'/3'-nucleotidase: SpiGrapes_2193; 5'-nucleotidase / UDP-sugar diphosphatase: SpiGrapes_3029.
4. Adenosine <=> Inosine. Adenosine + H2O <=> Inosine + Ammonia (R01560, EC 3.5.4.4). Catalysed by adenosine deaminase: SpiGrapes_2029.
5. Inosine <=> Hypoxanthine. Inosine + Orthophosphate <=> Hypoxanthine + alpha-D-Ribose 1-phosphate (R01863, EC 2.4.2.1). Catalysed by purine-nucleoside phosphorylase: SpiGrapes_1990; purine-nucleoside phosphorylase: SpiGrapes_0601, SpiGrapes_1063.
6. Hypoxanthine <=> Xanthine. Hypoxanthine + NAD+ + H2O <=> Xanthine + NADH + H+ (R01768, EC 1.17.1.4). Catalysed by xanthine dehydrogenase molybdenum-binding subunit: SpiGrapes_1151; xanthine dehydrogenase FAD-binding subunit: SpiGrapes_0208, SpiGrapes_0902, SpiGrapes_1152; xanthine dehydrogenase iron-sulfur-binding subunit: SpiGrapes_1153; xanthine dehydrogenase small subunit: SpiGrapes_1780; xanthine dehydrogenase large subunit: SpiGrapes_1779.
7. Xanthine <=> Urate. Xanthine + NAD+ + H2O <=> Urate + NADH + H+ (R02103, EC 1.17.1.4). Catalysed by xanthine dehydrogenase molybdenum-binding subunit: SpiGrapes_1151; xanthine dehydrogenase FAD-binding subunit: SpiGrapes_0208, SpiGrapes_0902, SpiGrapes_1152; xanthine dehydrogenase iron-sulfur-binding subunit: SpiGrapes_1153; xanthine dehydrogenase small subunit: SpiGrapes_1780; xanthine dehydrogenase large subunit: SpiGrapes_1779.

Ornithine biosynthesis, glutamate => ornithine (module M00028, complete in this genome)
1. L-Glutamate <=> N-Acetyl-L-glutamate. Acetyl-CoA + L-Glutamate <=> CoA + N-Acetyl-L-glutamate (R00259, EC 2.3.1.1). Catalysed by glutamate N-acetyltransferase / amino-acid N-acetyltransferase: SpiGrapes_1788.
2. N-Acetyl-L-glutamate <=> N-Acetyl-L-glutamate 5-phosphate. ATP + N-Acetyl-L-glutamate <=> ADP + N-Acetyl-L-glutamate 5-phosphate (R02649, EC 2.7.2.8). Catalysed by acetylglutamate kinase: SpiGrapes_1787.
3. N-Acetyl-L-glutamate 5-phosphate <=> N-Acetyl-L-glutamate 5-semialdehyde. N-Acetyl-L-glutamate 5-semialdehyde + Orthophosphate + NADP+ <=> N-Acetyl-L-glutamate 5-phosphate + NADPH + H+ (R03443, EC 1.2.1.38). Catalysed by N-acetyl-gamma-glutamyl-phosphate reductase: SpiGrapes_1789.
4. N-Acetyl-L-glutamate 5-semialdehyde <=> N-Acetylornithine. N-Acetylornithine + 2-Oxoglutarate <=> N-Acetyl-L-glutamate 5-semialdehyde + L-Glutamate (R02283, EC 2.6.1.11). Catalysed by acetylornithine/N-succinyldiaminopimelate aminotransferase: SpiGrapes_1786.
5. N-Acetylornithine <=> L-Ornithine. N-Acetylornithine + L-Glutamate <=> L-Ornithine + N-Acetyl-L-glutamate (R02282, EC 2.3.1.35). Catalysed by glutamate N-acetyltransferase / amino-acid N-acetyltransferase: SpiGrapes_1788.

Glucuronate degradation, glucuronate => pyruvate + glyceraldehyde-3P (module M00061, complete in this genome)
1. D-Glucuronate <=> D-Fructuronate (R01482, EC 5.3.1.12). Catalysed by glucuronate isomerase: SpiGrapes_1977.
2. D-Fructuronate <=> D-Mannonate. D-Mannonate + NAD+ <=> D-Fructuronate + NADH + H+ (R02454, EC 1.1.1.57). Catalysed by fructuronate reductase: SpiGrapes_2548.
3. D-Mannonate <=> 2-Dehydro-3-deoxy-D-gluconate. D-Mannonate <=> 2-Dehydro-3-deoxy-D-gluconate + H2O (R05606, EC 4.2.1.8). Catalysed by mannonate dehydratase: SpiGrapes_2542, SpiGrapes_2550.
4. 2-Dehydro-3-deoxy-D-gluconate <=> 2-Dehydro-3-deoxy-6-phospho-D-gluconate. ATP + 2-Dehydro-3-deoxy-D-gluconate <=> ADP + 2-Dehydro-3-deoxy-6-phospho-D-gluconate (R01541, EC 2.7.1.45). Catalysed by 2-dehydro-3-deoxygluconokinase: SpiGrapes_0031, SpiGrapes_1441, SpiGrapes_1969.
5. 2-Dehydro-3-deoxy-6-phospho-D-gluconate <=> Pyruvate + D-Glyceraldehyde 3-phosphate. 2-Dehydro-3-deoxy-6-phospho-D-gluconate <=> D-Glyceraldehyde 3-phosphate + Pyruvate (R05605, EC 4.1.2.14). Catalysed by 2-dehydro-3-deoxyphosphogluconate aldolase / (4S)-4-hydroxy-2-oxoglutarate aldolase: SpiGrapes_0030, SpiGrapes_1968.

Pentose phosphate pathway, oxidative phase, glucose-6P => ribulose-5P (module M00006, complete in this genome)
1. beta-D-Glucose 6-phosphate <=> D-Glucono-1,5-lactone 6-phosphate. beta-D-Glucose 6-phosphate + NADP+ <=> D-Glucono-1,5-lactone 6-phosphate + NADPH + H+ (R02736, EC 1.1.1.363, 1.1.1.49). Catalysed by glucose-6-phosphate 1-dehydrogenase: SpiGrapes_2482. Alternatively: beta-D-Glucose 6-phosphate + NAD+ <=> D-Glucono-1,5-lactone 6-phosphate + NADH + H+ (R10907, EC 1.1.1.363). Catalysed by glucose-6-phosphate 1-dehydrogenase: SpiGrapes_2482.
2. D-Glucono-1,5-lactone 6-phosphate <=> 6-Phospho-D-gluconate. D-Glucono-1,5-lactone 6-phosphate + H2O <=> 6-Phospho-D-gluconate (R02035, EC 3.1.1.31). Catalysed by 6-phosphogluconolactonase: SpiGrapes_2481; 6-phosphogluconolactonase: SpiGrapes_2180.
3. 6-Phospho-D-gluconate <=> D-Ribulose 5-phosphate. 6-Phospho-D-gluconate + NADP+ <=> D-Ribulose 5-phosphate + CO2 + NADPH + H+ (R01528, EC 1.1.1.44). Catalysed by 6-phosphogluconate dehydrogenase: SpiGrapes_1440. Alternatively: 6-Phospho-D-gluconate + NAD+ <=> D-Ribulose 5-phosphate + CO2 + NADH + H+ (R10221, EC 1.1.1.343). Catalysed by 6-phosphogluconate dehydrogenase: SpiGrapes_1440.

Galacturonate degradation, bacteria, galacturonate => pyruvate + glyceraldehyde-3P (module M00631, complete in this genome)
1. D-Galacturonate <=> D-Tagaturonate (R01983, EC 5.3.1.12). Catalysed by glucuronate isomerase: SpiGrapes_1977.
2. D-Tagaturonate <=> D-Altronate. D-Altronate + NAD+ <=> D-Tagaturonate + NADH + H+ (R02555, EC 1.1.1.58). Catalysed by tagaturonate reductase: SpiGrapes_3179.
3. D-Altronate <=> 2-Dehydro-3-deoxy-D-gluconate. D-Altronate <=> 2-Dehydro-3-deoxy-D-gluconate + H2O (R01540, EC 4.2.1.7). Catalysed by altronate hydrolase: SpiGrapes_1978.
